One subsystem of Dias2019 - GSM model of S. pneumoniae R6 (bgoli/cbmpy-web-curator), a genome-scale metabolic model of an organism or community that the file does not name: 15 reactions and 6 genes.

reaction | equation | compartment | EC | gene rule | PMID
Chorismate+L-Glutamine=>4-Amino-4-deoxychorismate+L-Glutamate | Chorismate + L-Glutamine -> 4-Amino-4-deoxychorismate + L-Glutamate | cytoplasmic | 2.6.1.85 | pabB [spr0582] | -
ATP+Dihydropteroate+L-Glutamate=>ADP+Orthophosphate+Dihydrofolate | ATP + Dihydropteroate + L-Glutamate -> Orthophosphate + Dihydrofolate + ADP | cytoplasmic | 6.3.2.12, 6.3.2.17 | folC [spr0178] | -
Dihydrofolate+NADPH+H+=>Tetrahydrofolate+NADP+ | H+ + Dihydrofolate + NADPH -> Tetrahydrofolate + NADP+ | cytoplasmic | 1.5.1.3 | dfr [spr1429] | -
Dihydrofolate+NADH+H+=>Tetrahydrofolate+NAD+ | NADH + H+ + Dihydrofolate -> Tetrahydrofolate + NAD+ | cytoplasmic | 1.5.1.3 | dfr [spr1429] | -
4-Amino-4-deoxychorismate=>4-Aminobenzoate+Pyruvate | 4-Amino-4-deoxychorismate -> Pyruvate + 4-Aminobenzoate | cytoplasmic | 4.1.3.38 | pabB [spr0582] | -
2-Amino-4-hydroxy-6-hydroxymethyl-7,8-dihydropteridine+4-Aminobenzoate=>Dihydropteroate+H2O | 2-Amino-4-hydroxy-6-hydroxymethyl-7,8-dihydropteridine + 4-Aminobenzoate -> H2O + Dihydropteroate | cytoplasmic | 2.5.1.15 | sulA [spr0266] | -
2-Amino-7,8-dihydro-4-hydroxy-6-(diphosphooxymethyl)pteridine+4-Aminobenzoate=>Diphosphate+Dihydropteroate | 2-Amino-7,8-dihydro-4-hydroxy-6-(diphosphooxymethyl)pteridine + 4-Aminobenzoate -> Dihydropteroate + Diphosphate | cytoplasmic | 2.5.1.15 | sulA [spr0266] | -
7,8-Dihydroneopterin3'-triphosphate+H2O<=>2,5-Diamino-6-(5'-triphosphoryl-3',4'-trihydroxy-2'-oxopentyl)-amino-4-oxopyrimidine | H2O + 7,8-Dihydroneopterin 3'-triphosphate <-> 2,5-Diamino-6-(5'-triphosphoryl-3',4'-trihydroxy-2'-oxopentyl)-amino-4-oxopyrimidine | cytoplasmic | 3.5.4.16 | folE [spr0268] | -
GTP+H2O=>Formamidopyrimidinenucleosidetriphosphate | H2O + GTP -> Formamidopyrimidine nucleoside triphosphate | cytoplasmic | 3.5.4.16 | folE [spr0268] | -
Formamidopyrimidinenucleosidetriphosphate+H2O=>2,5-Diaminopyrimidinenucleosidetriphosphate+Formate | H2O + Formamidopyrimidine nucleoside triphosphate -> Formate + 2,5-Diaminopyrimidine nucleoside triphosphate | cytoplasmic | 3.5.4.16 | folE [spr0268] | -
2,5-Diaminopyrimidinenucleosidetriphosphate=>2,5-Diamino-6-(5'-triphosphoryl-3',4'-trihydroxy-2'-oxopentyl)-amino-4-oxopyrimidine | 2,5-Diaminopyrimidine nucleoside triphosphate -> 2,5-Diamino-6-(5'-triphosphoryl-3',4'-trihydroxy-2'-oxopentyl)-amino-4-oxopyrimidine | cytoplasmic | 3.5.4.16 | folE [spr0268] | -
Folate+2NADH+2H+=>Tetrahydrofolate+2NAD+ | 2 NADH + Folate + 2 H+ -> Tetrahydrofolate + 2 NAD+ | cytoplasmic | 1.5.1.3 | dfr [spr1429] | -
7,8-Dihydroneopterin3'-triphosphate+3H2O=>2-Amino-4-hydroxy-6-(D-erythro-1,2,3-trihydroxypropyl)-7,8-dihydropteridine+3Orthophosphate | 3 H2O + 7,8-Dihydroneopterin 3'-triphosphate -> 2-Amino-4-hydroxy-6-(D-erythro-1,2,3-trihydroxypropyl)-7,8-dihydropteridine + 3 Orthophosphate | cytoplasmic | 3.1.3.1 | - | -
2-Amino-4-hydroxy-6-(D-erythro-1,2,3-trihydroxypropyl)-7,8-dihydropteridine=>Glycolaldehyde+2-Amino-4-hydroxy-6-hydroxymethyl-7,8-dihydropteridine | 2-Amino-4-hydroxy-6-(D-erythro-1,2,3-trihydroxypropyl)-7,8-dihydropteridine -> 2-Amino-4-hydroxy-6-hydroxymethyl-7,8-dihydropteridine + Glycolaldehyde | cytoplasmic | 4.1.2.25 | sulD [spr0269] | -
ATP+2-Amino-4-hydroxy-6-hydroxymethyl-7,8-dihydropteridine=>AMP+2-Amino-7,8-dihydro-4-hydroxy-6-(diphosphooxymethyl)pteridine | 2-Amino-4-hydroxy-6-hydroxymethyl-7,8-dihydropteridine + ATP -> AMP + 2-Amino-7,8-dihydro-4-hydroxy-6-(diphosphooxymethyl)pteridine | cytoplasmic | 2.7.6.3 | sulD [spr0269] | -

Subsystem: Folate biosynthesis